Cardiolipin Biosynthesis CL(19:1(9Z)/12:0/19:1(9Z)/12:0) (SMP0676221)

Organism: Aromatoleum aromaticum
Category: Metabolite Pathway / Metabolic
Propagated by homology from SMP0631051

Summary
Phospholipids are membrane components in E. coli. The major phospholipids of E. coli are phosphatidylethanolamine, phosphatidylglycerol, and cardiolipin. All phospholipids contain sn-glycerol-3-phosphate esterified with fatty acids at the sn-1 and sn-2 positions. The reaction starts from a glycerone phosphate (dihydroxyacetone phosphate) produced in glycolysis. The glycerone phosphate is transformed into an sn-glycerol 3-phosphate (glycerol 3 phosphate) by NADPH-driven glycerol-3-phosphate dehydrogenase. sn-Glycerol 3-phosphate is transformed to a 1-acyl-sn-glycerol 3-phosphate (lysophosphatidic acid). This can be achieved by an sn-glycerol-3-phosphate acyltransferase that interacts either with a long-chain acyl-CoA or with an acyl-[acp]. The 1-acyl-sn-glycerol 3-phosphate is transformed into a 1,2-diacyl-sn-glycerol 3-phosphate (phosphatidic acid) through a 1-acylglycerol-3-phosphate O-acyltransferase. This compound is then converted into a CPD-diacylglycerol through a CTP phosphatidate cytididyltransferase. CPD-diacylglycerol can be transformed either into an L-1-phosphatidylserine or an L-1-phosphatidylglycerol-phosphate through a phosphatidylserine synthase or a phosphatidylglycerophosphate synthase, respectively. The L-1-phosphatidylserine transforms into L-1-phosphatidylethanolamine through a phosphatidylserine decarboxylase. On the other hand, L-1-phosphatidylglycerol-phosphate gets transformed into an L-1-phosphatidyl-glycerol through a phosphatidylglycerophosphatase. These 2 products combine to produce a cardiolipin and an ethanolamine. The L-1 phosphatidyl-glycerol can also interact with cardiolipin synthase resulting in a glycerol and a cardiolipin.